beta-Alanine metabolism in Turicibacter sanguinis 1 (metagenomic species pangenome msp_0671)
Subsystem of Gut microbiome atlas model msp_0671, a genome-scale metabolic model of Turicibacter sanguinis 1 (metagenomic species pangenome msp_0671). It holds 4 reactions.
The model file names no subsystems; reactions are grouped by the subsystem or pathway that their identifiers have in BiGG, VMH, KEGG or MetaCyc, so a group may be only a fragment of its pathway.

1. beta-Aminopropion aldehyde:NAD+ oxidoreductase, EC 1.2.1.3
   H2O + NAD + 3-Aminopropanal → NADH + 2 H+ + beta-Alanine  (cytosol)

2. 3-Aminopropanoate:2-oxoglutarate aminotransferase, EC 2.6.1.19, 2.6.1.55
   2-Oxoglutarate + beta-Alanine ⇌ L-Glutamate + 3-Oxopropanoate  (cytosol)

3. L-Lysine:beta-alanine ligase (AMP-forming), EC 6.3.2.11
   ATP + L-Lysine + beta-Alanine → PPi + AMP + beta-Alanyl-L-lysine  (cytosol)

4. L-Arginine:beta-alanine ligase (AMP-forming), EC 6.3.2.11
   ATP + L-Arginine + beta-Alanine → PPi + AMP + beta-Alanyl-L-arginine  (cytosol)